Path2Models BMID000000142603: Biosynthesis of ansamycins
Organism: Cyanobium gracile (strain ATCC 27147 / PCC 6307)
1 reaction and 1 gene.
The model assigns no subsystems; reactions are grouped by the KEGG pathway of their KEGG reaction, so a group may be only a fragment of its pathway. Arrows are two-way because the pipeline did not curate directions.

reaction | equation | compartment | EC | gene rule | PMID
MNXR60191_i: sedoheptulose-7-phosphate:D-glyceraldehyde-3-phosphate glycolaldehydetransferase | sedoheptulose 7-phosphate(2-) + 1-deoxy-1-imino-D-erythrose 4-phosphate <=> 3-amino-3-deoxy-D-fructose 6-phosphate + D-ribose 5-phosphate | intracellular | 2.2.1.-, 2.2.1.1 | Cyagr_2185 | -